One subsystem of tarmodel (hongzhonglu/AlphaGEM), a genome-scale metabolic model of an organism or community that the file does not name: 407 reactions and 30 genes (part 2 of 3).

reaction | equation | compartment | EC | gene rule | PMID
MLCL (2-18:1, 3-18:0, 4-16:1):PC (1-16:0, 2-16:1) acyltransferase, mitochondrial membrane | monolysocardiolipin (2-18:1, 3-18:0, 4-16:1) + phosphatidylcholine (1-16:0, 2-16:1) <=> cardiolipin (1-16:1, 2-18:1, 3-18:0, 4-16:1) + 1-acylglycerophosphocholine (16:0) | mitochondrial membrane | 2.3.1.23 | A0A1D8PIG7 | 22345606
MLCL (2-18:1, 3-18:0, 4-16:1):PC (1-16:1, 2-16:1) acyltransferase, mitochondrial membrane | monolysocardiolipin (2-18:1, 3-18:0, 4-16:1) + phosphatidylcholine (1-16:1, 2-16:1) <=> cardiolipin (1-16:1, 2-18:1, 3-18:0, 4-16:1) + 1-acylglycerophosphocholine (16:1) | mitochondrial membrane | 2.3.1.23 | A0A1D8PIG7 | 22345606
MLCL (2-18:1, 3-16:0, 4-16:1):PC (1-16:1, 2-18:1) acyltransferase, mitochondrial membrane | monolysocardiolipin (2-18:1, 3-16:0, 4-16:1) + phosphatidylcholine (1-16:1, 2-18:1) <=> 1-acylglycerophosphocholine (16:1) + cardiolipin (1-18:1, 2-18:1, 3-16:0, 4-16:1) | mitochondrial membrane | 2.3.1.23 | A0A1D8PIG7 | 22345606
MLCL (2-18:1, 3-16:1, 4-16:1):PC (1-16:1, 2-18:1) acyltransferase, mitochondrial membrane | monolysocardiolipin (2-18:1, 3-16:1, 4-16:1) + phosphatidylcholine (1-16:1, 2-18:1) <=> 1-acylglycerophosphocholine (16:1) + cardiolipin (1-18:1, 2-18:1, 3-16:1, 4-16:1) | mitochondrial membrane | 2.3.1.23 | A0A1D8PIG7 | 22345606
MLCL (2-18:1, 3-18:0, 4-16:1):PC (1-16:1, 2-18:1) acyltransferase, mitochondrial membrane | monolysocardiolipin (2-18:1, 3-18:0, 4-16:1) + phosphatidylcholine (1-16:1, 2-18:1) <=> 1-acylglycerophosphocholine (16:1) + cardiolipin (1-18:1, 2-18:1, 3-18:0, 4-16:1) | mitochondrial membrane | 2.3.1.23 | A0A1D8PIG7 | 22345606
MLCL (2-18:1, 3-18:1, 4-16:1):PC (1-16:1, 2-18:1) acyltransferase, mitochondrial membrane | monolysocardiolipin (2-18:1, 3-18:1, 4-16:1) + phosphatidylcholine (1-16:1, 2-18:1) <=> 1-acylglycerophosphocholine (16:1) + cardiolipin (1-18:1, 2-18:1, 3-18:1, 4-16:1) | mitochondrial membrane | 2.3.1.23 | A0A1D8PIG7 | 22345606
MLCL (2-18:1, 3-16:0, 4-18:1):PC (1-16:1, 2-16:1) acyltransferase, mitochondrial membrane | monolysocardiolipin (2-18:1, 3-16:0, 4-18:1) + phosphatidylcholine (1-16:1, 2-16:1) <=> cardiolipin (1-16:1, 2-18:1, 3-16:0, 4-18:1) + 1-acylglycerophosphocholine (16:1) | mitochondrial membrane | 2.3.1.23 | A0A1D8PIG7 | 22345606
CL (1-16:1, 2-18:1, 3-16:0, 4-18:1) phospholipase (3-position), mitochondrial membrane | H2O + cardiolipin (1-16:1, 2-18:1, 3-16:0, 4-18:1) => H+ + palmitate + monolysocardiolipin (1-16:1, 2-18:1, 4-18:1) | mitochondrial membrane | 3.5.1.- | A0A1D8PRJ0 or A0A1D8PPD3 | 22345606
MLCL (1-16:1, 2-18:1, 4-18:1):PC (1-16:0, 2-16:1) acyltransferase, mitochondrial membrane | monolysocardiolipin (1-16:1, 2-18:1, 4-18:1) + phosphatidylcholine (1-16:0, 2-16:1) <=> cardiolipin (1-16:1, 2-18:1, 3-16:1, 4-18:1) + 1-acylglycerophosphocholine (16:0) | mitochondrial membrane | 2.3.1.23 | A0A1D8PIG7 | 22345606
MLCL (2-18:1, 3-16:1, 4-18:1):PC (1-16:0, 2-16:1) acyltransferase, mitochondrial membrane | monolysocardiolipin (2-18:1, 3-16:1, 4-18:1) + phosphatidylcholine (1-16:0, 2-16:1) <=> cardiolipin (1-16:1, 2-18:1, 3-16:1, 4-18:1) + 1-acylglycerophosphocholine (16:0) | mitochondrial membrane | 2.3.1.23 | A0A1D8PIG7 | 22345606
MLCL (2-18:1, 3-16:1, 4-18:1):PC (1-16:1, 2-16:1) acyltransferase, mitochondrial membrane | monolysocardiolipin (2-18:1, 3-16:1, 4-18:1) + phosphatidylcholine (1-16:1, 2-16:1) <=> cardiolipin (1-16:1, 2-18:1, 3-16:1, 4-18:1) + 1-acylglycerophosphocholine (16:1) | mitochondrial membrane | 2.3.1.23 | A0A1D8PIG7 | 22345606
MLCL (2-18:1, 3-16:1, 4-18:1):PC (1-18:0, 2-16:1) acyltransferase, mitochondrial membrane | monolysocardiolipin (2-18:1, 3-16:1, 4-18:1) + phosphatidylcholine (1-18:0, 2-16:1) <=> cardiolipin (1-16:1, 2-18:1, 3-16:1, 4-18:1) + 1-acylglycerophosphocholine (18:0) | mitochondrial membrane | 2.3.1.23 | A0A1D8PIG7 | 22345606
MLCL (2-18:1, 3-16:1, 4-18:1):PC (1-18:1, 2-16:1) acyltransferase, mitochondrial membrane | monolysocardiolipin (2-18:1, 3-16:1, 4-18:1) + phosphatidylcholine (1-18:1, 2-16:1) <=> cardiolipin (1-16:1, 2-18:1, 3-16:1, 4-18:1) + 1-acylglycerophosphocholine (18:1) | mitochondrial membrane | 2.3.1.23 | A0A1D8PIG7 | 22345606
MLCL (1-16:1, 2-18:1, 4-18:1):PC (1-16:1, 2-16:1) acyltransferase, mitochondrial membrane | monolysocardiolipin (1-16:1, 2-18:1, 4-18:1) + phosphatidylcholine (1-16:1, 2-16:1) <=> cardiolipin (1-16:1, 2-18:1, 3-16:1, 4-18:1) + 1-acylglycerophosphocholine (16:1) | mitochondrial membrane | 2.3.1.23 | A0A1D8PIG7 | 22345606
MLCL (1-16:1, 2-18:1, 4-18:1):PC (1-18:0, 2-16:1) acyltransferase, mitochondrial membrane | monolysocardiolipin (1-16:1, 2-18:1, 4-18:1) + phosphatidylcholine (1-18:0, 2-16:1) <=> cardiolipin (1-16:1, 2-18:1, 3-16:1, 4-18:1) + 1-acylglycerophosphocholine (18:0) | mitochondrial membrane | 2.3.1.23 | A0A1D8PIG7 | 22345606
MLCL (1-16:1, 2-18:1, 4-18:1):PC (1-18:1, 2-16:1) acyltransferase, mitochondrial membrane | monolysocardiolipin (1-16:1, 2-18:1, 4-18:1) + phosphatidylcholine (1-18:1, 2-16:1) <=> cardiolipin (1-16:1, 2-18:1, 3-16:1, 4-18:1) + 1-acylglycerophosphocholine (18:1) | mitochondrial membrane | 2.3.1.23 | A0A1D8PIG7 | 22345606
MLCL (2-18:1, 3-18:0, 4-16:1):PC (1-18:1, 2-18:1) acyltransferase, mitochondrial membrane | monolysocardiolipin (2-18:1, 3-18:0, 4-16:1) + phosphatidylcholine (1-18:1, 2-18:1) <=> 1-acylglycerophosphocholine (18:1) + cardiolipin (1-18:1, 2-18:1, 3-18:0, 4-16:1) | mitochondrial membrane | 2.3.1.23 | A0A1D8PIG7 | 22345606
MLCL (2-18:1, 3-18:1, 4-16:1):PC (1-18:1, 2-18:1) acyltransferase, mitochondrial membrane | monolysocardiolipin (2-18:1, 3-18:1, 4-16:1) + phosphatidylcholine (1-18:1, 2-18:1) <=> 1-acylglycerophosphocholine (18:1) + cardiolipin (1-18:1, 2-18:1, 3-18:1, 4-16:1) | mitochondrial membrane | 2.3.1.23 | A0A1D8PIG7 | 22345606
MLCL (2-18:1, 3-16:0, 4-18:1):PC (1-18:1, 2-16:1) acyltransferase, mitochondrial membrane | monolysocardiolipin (2-18:1, 3-16:0, 4-18:1) + phosphatidylcholine (1-18:1, 2-16:1) <=> cardiolipin (1-16:1, 2-18:1, 3-16:0, 4-18:1) + 1-acylglycerophosphocholine (18:1) | mitochondrial membrane | 2.3.1.23 | A0A1D8PIG7 | 22345606
MLCL (2-18:1, 3-16:0, 4-18:1):PC (1-16:0, 2-16:1) acyltransferase, mitochondrial membrane | monolysocardiolipin (2-18:1, 3-16:0, 4-18:1) + phosphatidylcholine (1-16:0, 2-16:1) <=> cardiolipin (1-16:1, 2-18:1, 3-16:0, 4-18:1) + 1-acylglycerophosphocholine (16:0) | mitochondrial membrane | 2.3.1.23 | A0A1D8PIG7 | 22345606
MLCL (2-18:1, 3-16:0, 4-18:1):PC (1-18:0, 2-16:1) acyltransferase, mitochondrial membrane | monolysocardiolipin (2-18:1, 3-16:0, 4-18:1) + phosphatidylcholine (1-18:0, 2-16:1) <=> cardiolipin (1-16:1, 2-18:1, 3-16:0, 4-18:1) + 1-acylglycerophosphocholine (18:0) | mitochondrial membrane | 2.3.1.23 | A0A1D8PIG7 | 22345606
MLCL (2-18:1, 3-18:0, 4-16:1):PC (1-18:0, 2-18:1) acyltransferase, mitochondrial membrane | monolysocardiolipin (2-18:1, 3-18:0, 4-16:1) + phosphatidylcholine (1-18:0, 2-18:1) <=> 1-acylglycerophosphocholine (18:0) + cardiolipin (1-18:1, 2-18:1, 3-18:0, 4-16:1) | mitochondrial membrane | 2.3.1.23 | A0A1D8PIG7 | 22345606
MLCL (2-18:1, 3-18:1, 4-16:1):PC (1-18:0, 2-18:1) acyltransferase, mitochondrial membrane | monolysocardiolipin (2-18:1, 3-18:1, 4-16:1) + phosphatidylcholine (1-18:0, 2-18:1) <=> 1-acylglycerophosphocholine (18:0) + cardiolipin (1-18:1, 2-18:1, 3-18:1, 4-16:1) | mitochondrial membrane | 2.3.1.23 | A0A1D8PIG7 | 22345606
MLCL (2-18:1, 3-16:0, 4-18:1):PC (1-18:0, 2-18:1) acyltransferase, mitochondrial membrane | monolysocardiolipin (2-18:1, 3-16:0, 4-18:1) + phosphatidylcholine (1-18:0, 2-18:1) <=> 1-acylglycerophosphocholine (18:0) + cardiolipin (1-18:1, 2-18:1, 3-16:0, 4-18:1) | mitochondrial membrane | 2.3.1.23 | A0A1D8PIG7 | 22345606
MLCL (2-18:1, 3-16:1, 4-18:1):PC (1-18:0, 2-18:1) acyltransferase, mitochondrial membrane | monolysocardiolipin (2-18:1, 3-16:1, 4-18:1) + phosphatidylcholine (1-18:0, 2-18:1) <=> 1-acylglycerophosphocholine (18:0) + cardiolipin (1-18:1, 2-18:1, 3-16:1, 4-18:1) | mitochondrial membrane | 2.3.1.23 | A0A1D8PIG7 | 22345606
MLCL (1-16:0, 2-16:1, 4-16:1):PC (1-18:0, 2-16:1) acyltransferase, mitochondrial membrane | monolysocardiolipin (1-16:0, 2-16:1, 4-16:1) + phosphatidylcholine (1-18:0, 2-16:1) <=> cardiolipin (1-16:0, 2-16:1, 3-16:1, 4-16:1) + 1-acylglycerophosphocholine (18:0) | mitochondrial membrane | 2.3.1.23 | A0A1D8PIG7 | 22345606
CL (1-16:0, 2-16:1, 3-16:1, 4-16:1) phospholipase (1-position), mitochondrial membrane | H2O + cardiolipin (1-16:0, 2-16:1, 3-16:1, 4-16:1) => H+ + palmitate + monolysocardiolipin (2-16:1, 3-16:1, 4-16:1) | mitochondrial membrane | 3.5.1.- | A0A1D8PRJ0 or A0A1D8PPD3 | 22345606
MLCL (1-16:0, 2-16:1, 4-16:1):PC (1-16:0, 2-16:1) acyltransferase, mitochondrial membrane | monolysocardiolipin (1-16:0, 2-16:1, 4-16:1) + phosphatidylcholine (1-16:0, 2-16:1) <=> cardiolipin (1-16:0, 2-16:1, 3-16:1, 4-16:1) + 1-acylglycerophosphocholine (16:0) | mitochondrial membrane | 2.3.1.23 | A0A1D8PIG7 | 22345606
MLCL (1-16:0, 2-16:1, 4-16:1):PC (1-16:1, 2-16:1) acyltransferase, mitochondrial membrane | monolysocardiolipin (1-16:0, 2-16:1, 4-16:1) + phosphatidylcholine (1-16:1, 2-16:1) <=> cardiolipin (1-16:0, 2-16:1, 3-16:1, 4-16:1) + 1-acylglycerophosphocholine (16:1) | mitochondrial membrane | 2.3.1.23 | A0A1D8PIG7 | 22345606
MLCL (1-16:0, 2-16:1, 4-16:1):PC (1-18:1, 2-16:1) acyltransferase, mitochondrial membrane | monolysocardiolipin (1-16:0, 2-16:1, 4-16:1) + phosphatidylcholine (1-18:1, 2-16:1) <=> cardiolipin (1-16:0, 2-16:1, 3-16:1, 4-16:1) + 1-acylglycerophosphocholine (18:1) | mitochondrial membrane | 2.3.1.23 | A0A1D8PIG7 | 22345606
MLCL (2-18:1, 3-16:0, 4-18:1):PC (1-18:1, 2-18:1) acyltransferase, mitochondrial membrane | monolysocardiolipin (2-18:1, 3-16:0, 4-18:1) + phosphatidylcholine (1-18:1, 2-18:1) <=> 1-acylglycerophosphocholine (18:1) + cardiolipin (1-18:1, 2-18:1, 3-16:0, 4-18:1) | mitochondrial membrane | 2.3.1.23 | A0A1D8PIG7 | 22345606
MLCL (2-18:1, 3-16:1, 4-18:1):PC (1-18:1, 2-18:1) acyltransferase, mitochondrial membrane | monolysocardiolipin (2-18:1, 3-16:1, 4-18:1) + phosphatidylcholine (1-18:1, 2-18:1) <=> 1-acylglycerophosphocholine (18:1) + cardiolipin (1-18:1, 2-18:1, 3-16:1, 4-18:1) | mitochondrial membrane | 2.3.1.23 | A0A1D8PIG7 | 22345606
MLCL (1-16:0, 2-16:1, 4-16:1):PC (1-18:1, 2-18:1) acyltransferase, mitochondrial membrane | monolysocardiolipin (1-16:0, 2-16:1, 4-16:1) + phosphatidylcholine (1-18:1, 2-18:1) <=> cardiolipin (1-16:0, 2-16:1, 3-18:1, 4-16:1) + 1-acylglycerophosphocholine (18:1) | mitochondrial membrane | 2.3.1.23 | A0A1D8PIG7 | 22345606
CL (1-16:0, 2-16:1, 3-18:1, 4-16:1) phospholipase (1-position), mitochondrial membrane | H2O + cardiolipin (1-16:0, 2-16:1, 3-18:1, 4-16:1) => H+ + palmitate + monolysocardiolipin (2-16:1, 3-18:1, 4-16:1) | mitochondrial membrane | 3.5.1.- | A0A1D8PRJ0 or A0A1D8PPD3 | 22345606
MLCL (1-16:0, 2-16:1, 4-16:1):PC (1-16:0, 2-18:1) acyltransferase, mitochondrial membrane | monolysocardiolipin (1-16:0, 2-16:1, 4-16:1) + phosphatidylcholine (1-16:0, 2-18:1) <=> cardiolipin (1-16:0, 2-16:1, 3-18:1, 4-16:1) + 1-acylglycerophosphocholine (16:0) | mitochondrial membrane | 2.3.1.23 | A0A1D8PIG7 | 22345606
MLCL (1-16:0, 2-16:1, 4-16:1):PC (1-16:1, 2-18:1) acyltransferase, mitochondrial membrane | monolysocardiolipin (1-16:0, 2-16:1, 4-16:1) + phosphatidylcholine (1-16:1, 2-18:1) <=> cardiolipin (1-16:0, 2-16:1, 3-18:1, 4-16:1) + 1-acylglycerophosphocholine (16:1) | mitochondrial membrane | 2.3.1.23 | A0A1D8PIG7 | 22345606
MLCL (1-16:0, 2-16:1, 4-16:1):PC (1-18:0, 2-18:1) acyltransferase, mitochondrial membrane | monolysocardiolipin (1-16:0, 2-16:1, 4-16:1) + phosphatidylcholine (1-18:0, 2-18:1) <=> cardiolipin (1-16:0, 2-16:1, 3-18:1, 4-16:1) + 1-acylglycerophosphocholine (18:0) | mitochondrial membrane | 2.3.1.23 | A0A1D8PIG7 | 22345606
MLCL (1-16:0, 2-16:1, 4-18:1):PC (1-18:0, 2-16:1) acyltransferase, mitochondrial membrane | monolysocardiolipin (1-16:0, 2-16:1, 4-18:1) + phosphatidylcholine (1-18:0, 2-16:1) <=> cardiolipin (1-16:0, 2-16:1, 3-16:1, 4-18:1) + 1-acylglycerophosphocholine (18:0) | mitochondrial membrane | 2.3.1.23 | A0A1D8PIG7 | 22345606
CL (1-16:0, 2-16:1, 3-16:1, 4-18:1) phospholipase (1-position), mitochondrial membrane | H2O + cardiolipin (1-16:0, 2-16:1, 3-16:1, 4-18:1) => H+ + palmitate + monolysocardiolipin (2-16:1, 3-16:1, 4-18:1) | mitochondrial membrane | 3.5.1.- | A0A1D8PRJ0 or A0A1D8PPD3 | 22345606
MLCL (1-16:0, 2-16:1, 4-18:1):PC (1-16:0, 2-16:1) acyltransferase, mitochondrial membrane | monolysocardiolipin (1-16:0, 2-16:1, 4-18:1) + phosphatidylcholine (1-16:0, 2-16:1) <=> cardiolipin (1-16:0, 2-16:1, 3-16:1, 4-18:1) + 1-acylglycerophosphocholine (16:0) | mitochondrial membrane | 2.3.1.23 | A0A1D8PIG7 | 22345606
MLCL (1-16:0, 2-16:1, 4-18:1):PC (1-16:1, 2-16:1) acyltransferase, mitochondrial membrane | monolysocardiolipin (1-16:0, 2-16:1, 4-18:1) + phosphatidylcholine (1-16:1, 2-16:1) <=> cardiolipin (1-16:0, 2-16:1, 3-16:1, 4-18:1) + 1-acylglycerophosphocholine (16:1) | mitochondrial membrane | 2.3.1.23 | A0A1D8PIG7 | 22345606
MLCL (1-16:0, 2-16:1, 4-18:1):PC (1-18:1, 2-16:1) acyltransferase, mitochondrial membrane | monolysocardiolipin (1-16:0, 2-16:1, 4-18:1) + phosphatidylcholine (1-18:1, 2-16:1) <=> cardiolipin (1-16:0, 2-16:1, 3-16:1, 4-18:1) + 1-acylglycerophosphocholine (18:1) | mitochondrial membrane | 2.3.1.23 | A0A1D8PIG7 | 22345606
MLCL (1-16:0, 2-16:1, 4-18:1):PC (1-18:1, 2-18:1) acyltransferase, mitochondrial membrane | monolysocardiolipin (1-16:0, 2-16:1, 4-18:1) + phosphatidylcholine (1-18:1, 2-18:1) <=> 1-acylglycerophosphocholine (18:1) + cardiolipin (1-16:0, 2-16:1, 3-18:1, 4-18:1) | mitochondrial membrane | 2.3.1.23 | A0A1D8PIG7 | 22345606
MLCL (1-16:1, 2-16:1, 4-18:1):PC (1-18:1, 2-18:1) acyltransferase, mitochondrial membrane | monolysocardiolipin (1-16:1, 2-16:1, 4-18:1) + phosphatidylcholine (1-18:1, 2-18:1) <=> 1-acylglycerophosphocholine (18:1) + cardiolipin (1-16:1, 2-16:1, 3-18:1, 4-18:1) | mitochondrial membrane | 2.3.1.23 | A0A1D8PIG7 | 22345606
MLCL (1-18:0, 2-16:1, 4-16:1):PC (1-18:1, 2-16:1) acyltransferase, mitochondrial membrane | monolysocardiolipin (1-18:0, 2-16:1, 4-16:1) + phosphatidylcholine (1-18:1, 2-16:1) <=> cardiolipin (1-18:0, 2-16:1, 3-16:1, 4-16:1) + 1-acylglycerophosphocholine (18:1) | mitochondrial membrane | 2.3.1.23 | A0A1D8PIG7 | 22345606
CL (1-18:0, 2-16:1, 3-16:1, 4-16:1) phospholipase (1-position), mitochondrial membrane | H2O + cardiolipin (1-18:0, 2-16:1, 3-16:1, 4-16:1) => H+ + monolysocardiolipin (2-16:1, 3-16:1, 4-16:1) + stearate | mitochondrial membrane | 3.5.1.- | A0A1D8PRJ0 or A0A1D8PPD3 | 22345606
MLCL (1-18:0, 2-16:1, 4-16:1):PC (1-16:0, 2-16:1) acyltransferase, mitochondrial membrane | monolysocardiolipin (1-18:0, 2-16:1, 4-16:1) + phosphatidylcholine (1-16:0, 2-16:1) <=> cardiolipin (1-18:0, 2-16:1, 3-16:1, 4-16:1) + 1-acylglycerophosphocholine (16:0) | mitochondrial membrane | 2.3.1.23 | A0A1D8PIG7 | 22345606
MLCL (1-18:0, 2-16:1, 4-16:1):PC (1-16:1, 2-16:1) acyltransferase, mitochondrial membrane | monolysocardiolipin (1-18:0, 2-16:1, 4-16:1) + phosphatidylcholine (1-16:1, 2-16:1) <=> cardiolipin (1-18:0, 2-16:1, 3-16:1, 4-16:1) + 1-acylglycerophosphocholine (16:1) | mitochondrial membrane | 2.3.1.23 | A0A1D8PIG7 | 22345606
MLCL (1-18:0, 2-16:1, 4-16:1):PC (1-18:0, 2-16:1) acyltransferase, mitochondrial membrane | monolysocardiolipin (1-18:0, 2-16:1, 4-16:1) + phosphatidylcholine (1-18:0, 2-16:1) <=> cardiolipin (1-18:0, 2-16:1, 3-16:1, 4-16:1) + 1-acylglycerophosphocholine (18:0) | mitochondrial membrane | 2.3.1.23 | A0A1D8PIG7 | 22345606
MLCL (1-16:0, 2-16:1, 4-18:1):PC (1-18:0, 2-18:1) acyltransferase, mitochondrial membrane | monolysocardiolipin (1-16:0, 2-16:1, 4-18:1) + phosphatidylcholine (1-18:0, 2-18:1) <=> 1-acylglycerophosphocholine (18:0) + cardiolipin (1-16:0, 2-16:1, 3-18:1, 4-18:1) | mitochondrial membrane | 2.3.1.23 | A0A1D8PIG7 | 22345606
MLCL (1-16:1, 2-16:1, 4-18:1):PC (1-18:0, 2-18:1) acyltransferase, mitochondrial membrane | monolysocardiolipin (1-16:1, 2-16:1, 4-18:1) + phosphatidylcholine (1-18:0, 2-18:1) <=> 1-acylglycerophosphocholine (18:0) + cardiolipin (1-16:1, 2-16:1, 3-18:1, 4-18:1) | mitochondrial membrane | 2.3.1.23 | A0A1D8PIG7 | 22345606
MLCL (1-18:0, 2-16:1, 4-16:1):PC (1-18:0, 2-18:1) acyltransferase, mitochondrial membrane | monolysocardiolipin (1-18:0, 2-16:1, 4-16:1) + phosphatidylcholine (1-18:0, 2-18:1) <=> cardiolipin (1-18:0, 2-16:1, 3-18:1, 4-16:1) + 1-acylglycerophosphocholine (18:0) | mitochondrial membrane | 2.3.1.23 | A0A1D8PIG7 | 22345606
CL (1-18:0, 2-16:1, 3-18:1, 4-16:1) phospholipase (1-position), mitochondrial membrane | H2O + cardiolipin (1-18:0, 2-16:1, 3-18:1, 4-16:1) => H+ + monolysocardiolipin (2-16:1, 3-18:1, 4-16:1) + stearate | mitochondrial membrane | 3.5.1.- | A0A1D8PRJ0 or A0A1D8PPD3 | 22345606
MLCL (1-18:0, 2-16:1, 4-16:1):PC (1-16:0, 2-18:1) acyltransferase, mitochondrial membrane | monolysocardiolipin (1-18:0, 2-16:1, 4-16:1) + phosphatidylcholine (1-16:0, 2-18:1) <=> cardiolipin (1-18:0, 2-16:1, 3-18:1, 4-16:1) + 1-acylglycerophosphocholine (16:0) | mitochondrial membrane | 2.3.1.23 | A0A1D8PIG7 | 22345606
MLCL (1-18:0, 2-16:1, 4-16:1):PC (1-16:1, 2-18:1) acyltransferase, mitochondrial membrane | monolysocardiolipin (1-18:0, 2-16:1, 4-16:1) + phosphatidylcholine (1-16:1, 2-18:1) <=> cardiolipin (1-18:0, 2-16:1, 3-18:1, 4-16:1) + 1-acylglycerophosphocholine (16:1) | mitochondrial membrane | 2.3.1.23 | A0A1D8PIG7 | 22345606
MLCL (1-18:0, 2-16:1, 4-16:1):PC (1-18:1, 2-18:1) acyltransferase, mitochondrial membrane | monolysocardiolipin (1-18:0, 2-16:1, 4-16:1) + phosphatidylcholine (1-18:1, 2-18:1) <=> cardiolipin (1-18:0, 2-16:1, 3-18:1, 4-16:1) + 1-acylglycerophosphocholine (18:1) | mitochondrial membrane | 2.3.1.23 | A0A1D8PIG7 | 22345606
MLCL (1-18:0, 2-16:1, 4-18:1):PC (1-18:1, 2-16:1) acyltransferase, mitochondrial membrane | monolysocardiolipin (1-18:0, 2-16:1, 4-18:1) + phosphatidylcholine (1-18:1, 2-16:1) <=> cardiolipin (1-18:0, 2-16:1, 3-16:1, 4-18:1) + 1-acylglycerophosphocholine (18:1) | mitochondrial membrane | 2.3.1.23 | A0A1D8PIG7 | 22345606
CL (1-18:0, 2-16:1, 3-16:1, 4-18:1) phospholipase (1-position), mitochondrial membrane | H2O + cardiolipin (1-18:0, 2-16:1, 3-16:1, 4-18:1) => H+ + monolysocardiolipin (2-16:1, 3-16:1, 4-18:1) + stearate | mitochondrial membrane | 3.5.1.- | A0A1D8PRJ0 or A0A1D8PPD3 | 22345606
MLCL (1-18:0, 2-16:1, 4-18:1):PC (1-16:0, 2-16:1) acyltransferase, mitochondrial membrane | monolysocardiolipin (1-18:0, 2-16:1, 4-18:1) + phosphatidylcholine (1-16:0, 2-16:1) <=> cardiolipin (1-18:0, 2-16:1, 3-16:1, 4-18:1) + 1-acylglycerophosphocholine (16:0) | mitochondrial membrane | 2.3.1.23 | A0A1D8PIG7 | 22345606
MLCL (1-18:0, 2-16:1, 4-18:1):PC (1-16:1, 2-16:1) acyltransferase, mitochondrial membrane | monolysocardiolipin (1-18:0, 2-16:1, 4-18:1) + phosphatidylcholine (1-16:1, 2-16:1) <=> cardiolipin (1-18:0, 2-16:1, 3-16:1, 4-18:1) + 1-acylglycerophosphocholine (16:1) | mitochondrial membrane | 2.3.1.23 | A0A1D8PIG7 | 22345606
MLCL (1-18:0, 2-16:1, 4-18:1):PC (1-18:0, 2-16:1) acyltransferase, mitochondrial membrane | monolysocardiolipin (1-18:0, 2-16:1, 4-18:1) + phosphatidylcholine (1-18:0, 2-16:1) <=> cardiolipin (1-18:0, 2-16:1, 3-16:1, 4-18:1) + 1-acylglycerophosphocholine (18:0) | mitochondrial membrane | 2.3.1.23 | A0A1D8PIG7 | 22345606
MLCL (1-18:0, 2-16:1, 4-18:1):PC (1-18:0, 2-18:1) acyltransferase, mitochondrial membrane | monolysocardiolipin (1-18:0, 2-16:1, 4-18:1) + phosphatidylcholine (1-18:0, 2-18:1) <=> 1-acylglycerophosphocholine (18:0) + cardiolipin (1-18:0, 2-16:1, 3-18:1, 4-18:1) | mitochondrial membrane | 2.3.1.23 | A0A1D8PIG7 | 22345606
MLCL (1-18:1, 2-16:1, 4-18:1):PC (1-18:0, 2-18:1) acyltransferase, mitochondrial membrane | monolysocardiolipin (1-18:1, 2-16:1, 4-18:1) + phosphatidylcholine (1-18:0, 2-18:1) <=> 1-acylglycerophosphocholine (18:0) + cardiolipin (1-18:1, 2-16:1, 3-18:1, 4-18:1) | mitochondrial membrane | 2.3.1.23 | A0A1D8PIG7 | 22345606
MLCL (1-16:0, 2-18:1, 4-16:1):PC (1-18:0, 2-16:1) acyltransferase, mitochondrial membrane | monolysocardiolipin (1-16:0, 2-18:1, 4-16:1) + phosphatidylcholine (1-18:0, 2-16:1) <=> cardiolipin (1-16:0, 2-18:1, 3-16:1, 4-16:1) + 1-acylglycerophosphocholine (18:0) | mitochondrial membrane | 2.3.1.23 | A0A1D8PIG7 | 22345606
CL (1-16:0, 2-18:1, 3-16:1, 4-16:1) phospholipase (1-position), mitochondrial membrane | H2O + cardiolipin (1-16:0, 2-18:1, 3-16:1, 4-16:1) => H+ + palmitate + monolysocardiolipin (2-18:1, 3-16:1, 4-16:1) | mitochondrial membrane | 3.5.1.- | A0A1D8PRJ0 or A0A1D8PPD3 | 22345606
MLCL (2-18:1, 3-16:1, 4-16:1):PC (1-16:0, 2-18:1) acyltransferase, mitochondrial membrane | monolysocardiolipin (2-18:1, 3-16:1, 4-16:1) + phosphatidylcholine (1-16:0, 2-18:1) <=> 1-acylglycerophosphocholine (16:0) + cardiolipin (1-18:1, 2-18:1, 3-16:1, 4-16:1) | mitochondrial membrane | 2.3.1.23 | A0A1D8PIG7 | 22345606
MLCL (2-18:1, 3-16:0, 4-16:1):PC (1-16:0, 2-18:1) acyltransferase, mitochondrial membrane | monolysocardiolipin (2-18:1, 3-16:0, 4-16:1) + phosphatidylcholine (1-16:0, 2-18:1) <=> 1-acylglycerophosphocholine (16:0) + cardiolipin (1-18:1, 2-18:1, 3-16:0, 4-16:1) | mitochondrial membrane | 2.3.1.23 | A0A1D8PIG7 | 22345606
MLCL (2-18:1, 3-18:0, 4-16:1):PC (1-16:0, 2-18:1) acyltransferase, mitochondrial membrane | monolysocardiolipin (2-18:1, 3-18:0, 4-16:1) + phosphatidylcholine (1-16:0, 2-18:1) <=> 1-acylglycerophosphocholine (16:0) + cardiolipin (1-18:1, 2-18:1, 3-18:0, 4-16:1) | mitochondrial membrane | 2.3.1.23 | A0A1D8PIG7 | 22345606
MLCL (2-18:1, 3-18:1, 4-16:1):PC (1-16:0, 2-18:1) acyltransferase, mitochondrial membrane | monolysocardiolipin (2-18:1, 3-18:1, 4-16:1) + phosphatidylcholine (1-16:0, 2-18:1) <=> 1-acylglycerophosphocholine (16:0) + cardiolipin (1-18:1, 2-18:1, 3-18:1, 4-16:1) | mitochondrial membrane | 2.3.1.23 | A0A1D8PIG7 | 22345606
MLCL (2-18:1, 3-16:0, 4-18:1):PC (1-16:0, 2-18:1) acyltransferase, mitochondrial membrane | monolysocardiolipin (2-18:1, 3-16:0, 4-18:1) + phosphatidylcholine (1-16:0, 2-18:1) <=> 1-acylglycerophosphocholine (16:0) + cardiolipin (1-18:1, 2-18:1, 3-16:0, 4-18:1) | mitochondrial membrane | 2.3.1.23 | A0A1D8PIG7 | 22345606
MLCL (2-18:1, 3-16:1, 4-18:1):PC (1-16:0, 2-18:1) acyltransferase, mitochondrial membrane | monolysocardiolipin (2-18:1, 3-16:1, 4-18:1) + phosphatidylcholine (1-16:0, 2-18:1) <=> 1-acylglycerophosphocholine (16:0) + cardiolipin (1-18:1, 2-18:1, 3-16:1, 4-18:1) | mitochondrial membrane | 2.3.1.23 | A0A1D8PIG7 | 22345606
MLCL (1-16:0, 2-16:1, 4-18:1):PC (1-16:0, 2-18:1) acyltransferase, mitochondrial membrane | monolysocardiolipin (1-16:0, 2-16:1, 4-18:1) + phosphatidylcholine (1-16:0, 2-18:1) <=> 1-acylglycerophosphocholine (16:0) + cardiolipin (1-16:0, 2-16:1, 3-18:1, 4-18:1) | mitochondrial membrane | 2.3.1.23 | A0A1D8PIG7 | 22345606
MLCL (1-16:1, 2-16:1, 4-18:1):PC (1-16:0, 2-18:1) acyltransferase, mitochondrial membrane | monolysocardiolipin (1-16:1, 2-16:1, 4-18:1) + phosphatidylcholine (1-16:0, 2-18:1) <=> 1-acylglycerophosphocholine (16:0) + cardiolipin (1-16:1, 2-16:1, 3-18:1, 4-18:1) | mitochondrial membrane | 2.3.1.23 | A0A1D8PIG7 | 22345606
MLCL (1-18:0, 2-16:1, 4-18:1):PC (1-16:0, 2-18:1) acyltransferase, mitochondrial membrane | monolysocardiolipin (1-18:0, 2-16:1, 4-18:1) + phosphatidylcholine (1-16:0, 2-18:1) <=> 1-acylglycerophosphocholine (16:0) + cardiolipin (1-18:0, 2-16:1, 3-18:1, 4-18:1) | mitochondrial membrane | 2.3.1.23 | A0A1D8PIG7 | 22345606
MLCL (1-18:1, 2-16:1, 4-18:1):PC (1-16:0, 2-18:1) acyltransferase, mitochondrial membrane | monolysocardiolipin (1-18:1, 2-16:1, 4-18:1) + phosphatidylcholine (1-16:0, 2-18:1) <=> 1-acylglycerophosphocholine (16:0) + cardiolipin (1-18:1, 2-16:1, 3-18:1, 4-18:1) | mitochondrial membrane | 2.3.1.23 | A0A1D8PIG7 | 22345606
MLCL (1-16:0, 2-18:1, 4-16:1):PC (1-16:0, 2-16:1) acyltransferase, mitochondrial membrane | monolysocardiolipin (1-16:0, 2-18:1, 4-16:1) + phosphatidylcholine (1-16:0, 2-16:1) <=> cardiolipin (1-16:0, 2-18:1, 3-16:1, 4-16:1) + 1-acylglycerophosphocholine (16:0) | mitochondrial membrane | 2.3.1.23 | A0A1D8PIG7 | 22345606
MLCL (1-16:0, 2-18:1, 4-16:1):PC (1-16:1, 2-16:1) acyltransferase, mitochondrial membrane | monolysocardiolipin (1-16:0, 2-18:1, 4-16:1) + phosphatidylcholine (1-16:1, 2-16:1) <=> cardiolipin (1-16:0, 2-18:1, 3-16:1, 4-16:1) + 1-acylglycerophosphocholine (16:1) | mitochondrial membrane | 2.3.1.23 | A0A1D8PIG7 | 22345606
MLCL (1-16:0, 2-18:1, 4-16:1):PC (1-18:1, 2-16:1) acyltransferase, mitochondrial membrane | monolysocardiolipin (1-16:0, 2-18:1, 4-16:1) + phosphatidylcholine (1-18:1, 2-16:1) <=> cardiolipin (1-16:0, 2-18:1, 3-16:1, 4-16:1) + 1-acylglycerophosphocholine (18:1) | mitochondrial membrane | 2.3.1.23 | A0A1D8PIG7 | 22345606
MLCL (1-18:0, 2-16:1, 4-18:1):PC (1-18:1, 2-18:1) acyltransferase, mitochondrial membrane | monolysocardiolipin (1-18:0, 2-16:1, 4-18:1) + phosphatidylcholine (1-18:1, 2-18:1) <=> 1-acylglycerophosphocholine (18:1) + cardiolipin (1-18:0, 2-16:1, 3-18:1, 4-18:1) | mitochondrial membrane | 2.3.1.23 | A0A1D8PIG7 | 22345606
MLCL (1-18:1, 2-16:1, 4-18:1):PC (1-18:1, 2-18:1) acyltransferase, mitochondrial membrane | monolysocardiolipin (1-18:1, 2-16:1, 4-18:1) + phosphatidylcholine (1-18:1, 2-18:1) <=> 1-acylglycerophosphocholine (18:1) + cardiolipin (1-18:1, 2-16:1, 3-18:1, 4-18:1) | mitochondrial membrane | 2.3.1.23 | A0A1D8PIG7 | 22345606
MLCL (1-16:0, 2-18:1, 4-16:1):PC (1-18:1, 2-18:1) acyltransferase, mitochondrial membrane | monolysocardiolipin (1-16:0, 2-18:1, 4-16:1) + phosphatidylcholine (1-18:1, 2-18:1) <=> cardiolipin (1-16:0, 2-18:1, 3-18:1, 4-16:1) + 1-acylglycerophosphocholine (18:1) | mitochondrial membrane | 2.3.1.23 | A0A1D8PIG7 | 22345606
CL (1-16:0, 2-18:1, 3-18:1, 4-16:1) phospholipase (1-position), mitochondrial membrane | H2O + cardiolipin (1-16:0, 2-18:1, 3-18:1, 4-16:1) => H+ + palmitate + monolysocardiolipin (2-18:1, 3-18:1, 4-16:1) | mitochondrial membrane | 3.5.1.- | A0A1D8PRJ0 or A0A1D8PPD3 | 22345606
MLCL (1-16:0, 2-18:1, 4-16:1):PC (1-16:0, 2-18:1) acyltransferase, mitochondrial membrane | monolysocardiolipin (1-16:0, 2-18:1, 4-16:1) + phosphatidylcholine (1-16:0, 2-18:1) <=> cardiolipin (1-16:0, 2-18:1, 3-18:1, 4-16:1) + 1-acylglycerophosphocholine (16:0) | mitochondrial membrane | 2.3.1.23 | A0A1D8PIG7 | 22345606
MLCL (1-16:0, 2-18:1, 4-16:1):PC (1-16:1, 2-18:1) acyltransferase, mitochondrial membrane | monolysocardiolipin (1-16:0, 2-18:1, 4-16:1) + phosphatidylcholine (1-16:1, 2-18:1) <=> cardiolipin (1-16:0, 2-18:1, 3-18:1, 4-16:1) + 1-acylglycerophosphocholine (16:1) | mitochondrial membrane | 2.3.1.23 | A0A1D8PIG7 | 22345606
MLCL (1-16:0, 2-18:1, 4-16:1):PC (1-18:0, 2-18:1) acyltransferase, mitochondrial membrane | monolysocardiolipin (1-16:0, 2-18:1, 4-16:1) + phosphatidylcholine (1-18:0, 2-18:1) <=> cardiolipin (1-16:0, 2-18:1, 3-18:1, 4-16:1) + 1-acylglycerophosphocholine (18:0) | mitochondrial membrane | 2.3.1.23 | A0A1D8PIG7 | 22345606
MLCL (1-16:0, 2-18:1, 4-18:1):PC (1-18:0, 2-16:1) acyltransferase, mitochondrial membrane | monolysocardiolipin (1-16:0, 2-18:1, 4-18:1) + phosphatidylcholine (1-18:0, 2-16:1) <=> cardiolipin (1-16:0, 2-18:1, 3-16:1, 4-18:1) + 1-acylglycerophosphocholine (18:0) | mitochondrial membrane | 2.3.1.23 | A0A1D8PIG7 | 22345606
CL (1-16:0, 2-18:1, 3-16:1, 4-18:1) phospholipase (1-position), mitochondrial membrane | H2O + cardiolipin (1-16:0, 2-18:1, 3-16:1, 4-18:1) => H+ + palmitate + monolysocardiolipin (2-18:1, 3-16:1, 4-18:1) | mitochondrial membrane | 3.5.1.- | A0A1D8PRJ0 or A0A1D8PPD3 | 22345606
MLCL (2-18:1, 3-16:1, 4-18:1):PC (1-16:1, 2-18:1) acyltransferase, mitochondrial membrane | monolysocardiolipin (2-18:1, 3-16:1, 4-18:1) + phosphatidylcholine (1-16:1, 2-18:1) <=> 1-acylglycerophosphocholine (16:1) + cardiolipin (1-18:1, 2-18:1, 3-16:1, 4-18:1) | mitochondrial membrane | 2.3.1.23 | A0A1D8PIG7 | 22345606
MLCL (2-18:1, 3-16:0, 4-18:1):PC (1-16:1, 2-18:1) acyltransferase, mitochondrial membrane | monolysocardiolipin (2-18:1, 3-16:0, 4-18:1) + phosphatidylcholine (1-16:1, 2-18:1) <=> 1-acylglycerophosphocholine (16:1) + cardiolipin (1-18:1, 2-18:1, 3-16:0, 4-18:1) | mitochondrial membrane | 2.3.1.23 | A0A1D8PIG7 | 22345606
MLCL (1-16:0, 2-16:1, 4-18:1):PC (1-16:1, 2-18:1) acyltransferase, mitochondrial membrane | monolysocardiolipin (1-16:0, 2-16:1, 4-18:1) + phosphatidylcholine (1-16:1, 2-18:1) <=> 1-acylglycerophosphocholine (16:1) + cardiolipin (1-16:0, 2-16:1, 3-18:1, 4-18:1) | mitochondrial membrane | 2.3.1.23 | A0A1D8PIG7 | 22345606
MLCL (1-16:1, 2-16:1, 4-18:1):PC (1-16:1, 2-18:1) acyltransferase, mitochondrial membrane | monolysocardiolipin (1-16:1, 2-16:1, 4-18:1) + phosphatidylcholine (1-16:1, 2-18:1) <=> 1-acylglycerophosphocholine (16:1) + cardiolipin (1-16:1, 2-16:1, 3-18:1, 4-18:1) | mitochondrial membrane | 2.3.1.23 | A0A1D8PIG7 | 22345606
MLCL (1-18:0, 2-16:1, 4-18:1):PC (1-16:1, 2-18:1) acyltransferase, mitochondrial membrane | monolysocardiolipin (1-18:0, 2-16:1, 4-18:1) + phosphatidylcholine (1-16:1, 2-18:1) <=> 1-acylglycerophosphocholine (16:1) + cardiolipin (1-18:0, 2-16:1, 3-18:1, 4-18:1) | mitochondrial membrane | 2.3.1.23 | A0A1D8PIG7 | 22345606
MLCL (1-18:1, 2-16:1, 4-18:1):PC (1-16:1, 2-18:1) acyltransferase, mitochondrial membrane | monolysocardiolipin (1-18:1, 2-16:1, 4-18:1) + phosphatidylcholine (1-16:1, 2-18:1) <=> 1-acylglycerophosphocholine (16:1) + cardiolipin (1-18:1, 2-16:1, 3-18:1, 4-18:1) | mitochondrial membrane | 2.3.1.23 | A0A1D8PIG7 | 22345606
MLCL (1-16:0, 2-18:1, 4-18:1):PC (1-16:1, 2-16:1) acyltransferase, mitochondrial membrane | monolysocardiolipin (1-16:0, 2-18:1, 4-18:1) + phosphatidylcholine (1-16:1, 2-16:1) <=> cardiolipin (1-16:0, 2-18:1, 3-16:1, 4-18:1) + 1-acylglycerophosphocholine (16:1) | mitochondrial membrane | 2.3.1.23 | A0A1D8PIG7 | 22345606
MLCL (1-16:0, 2-18:1, 4-18:1):PC (1-16:0, 2-16:1) acyltransferase, mitochondrial membrane | monolysocardiolipin (1-16:0, 2-18:1, 4-18:1) + phosphatidylcholine (1-16:0, 2-16:1) <=> cardiolipin (1-16:0, 2-18:1, 3-16:1, 4-18:1) + 1-acylglycerophosphocholine (16:0) | mitochondrial membrane | 2.3.1.23 | A0A1D8PIG7 | 22345606
MLCL (1-16:0, 2-18:1, 4-18:1):PC (1-18:1, 2-16:1) acyltransferase, mitochondrial membrane | monolysocardiolipin (1-16:0, 2-18:1, 4-18:1) + phosphatidylcholine (1-18:1, 2-16:1) <=> cardiolipin (1-16:0, 2-18:1, 3-16:1, 4-18:1) + 1-acylglycerophosphocholine (18:1) | mitochondrial membrane | 2.3.1.23 | A0A1D8PIG7 | 22345606
MLCL (1-16:0, 2-18:1, 4-18:1):PC (1-18:1, 2-18:1) acyltransferase, mitochondrial membrane | monolysocardiolipin (1-16:0, 2-18:1, 4-18:1) + phosphatidylcholine (1-18:1, 2-18:1) <=> 1-acylglycerophosphocholine (18:1) + cardiolipin (1-16:0, 2-18:1, 3-18:1, 4-18:1) | mitochondrial membrane | 2.3.1.23 | A0A1D8PIG7 | 22345606
MLCL (1-16:1, 2-18:1, 4-18:1):PC (1-18:1, 2-18:1) acyltransferase, mitochondrial membrane | monolysocardiolipin (1-16:1, 2-18:1, 4-18:1) + phosphatidylcholine (1-18:1, 2-18:1) <=> 1-acylglycerophosphocholine (18:1) + cardiolipin (1-16:1, 2-18:1, 3-18:1, 4-18:1) | mitochondrial membrane | 2.3.1.23 | A0A1D8PIG7 | 22345606
lysoPC acyltransferase (1-18:1, 2-16:1), mitochondrial membrane | 1-acylglycerophosphocholine (18:1) + palmitoleoyl-CoA(4-) => phosphatidylcholine (1-18:1, 2-16:1) + CoA | mitochondrial membrane | - | - | -
lysoPC acyltransferase (1-18:1, 2-18:1), mitochondrial membrane | 1-acylglycerophosphocholine (18:1) + oleoyl-CoA => phosphatidylcholine (1-18:1, 2-18:1) + CoA | mitochondrial membrane | - | - | -
MLCL (1-16:1, 2-18:1, 4-18:1):PC (1-16:0, 2-18:1) acyltransferase, mitochondrial membrane | monolysocardiolipin (1-16:1, 2-18:1, 4-18:1) + phosphatidylcholine (1-16:0, 2-18:1) <=> 1-acylglycerophosphocholine (16:0) + cardiolipin (1-16:1, 2-18:1, 3-18:1, 4-18:1) | mitochondrial membrane | 2.3.1.23 | A0A1D8PIG7 | 22345606
MLCL (1-16:0, 2-18:1, 4-18:1):PC (1-16:0, 2-18:1) acyltransferase, mitochondrial membrane | monolysocardiolipin (1-16:0, 2-18:1, 4-18:1) + phosphatidylcholine (1-16:0, 2-18:1) <=> 1-acylglycerophosphocholine (16:0) + cardiolipin (1-16:0, 2-18:1, 3-18:1, 4-18:1) | mitochondrial membrane | 2.3.1.23 | A0A1D8PIG7 | 22345606
lysoPC acyltransferase (1-16:0, 2-16:1), mitochondrial membrane | 1-acylglycerophosphocholine (16:0) + palmitoleoyl-CoA(4-) => phosphatidylcholine (1-16:0, 2-16:1) + CoA | mitochondrial membrane | - | - | -
lysoPC acyltransferase (1-16:0, 2-18:1), mitochondrial membrane | 1-acylglycerophosphocholine (16:0) + oleoyl-CoA => phosphatidylcholine (1-16:0, 2-18:1) + CoA | mitochondrial membrane | - | - | -
MLCL (1-16:0, 2-18:1, 4-18:1):PC (1-16:1, 2-18:1) acyltransferase, mitochondrial membrane | monolysocardiolipin (1-16:0, 2-18:1, 4-18:1) + phosphatidylcholine (1-16:1, 2-18:1) <=> 1-acylglycerophosphocholine (16:1) + cardiolipin (1-16:0, 2-18:1, 3-18:1, 4-18:1) | mitochondrial membrane | 2.3.1.23 | A0A1D8PIG7 | 22345606
MLCL (1-16:1, 2-18:1, 4-18:1):PC (1-16:1, 2-18:1) acyltransferase, mitochondrial membrane | monolysocardiolipin (1-16:1, 2-18:1, 4-18:1) + phosphatidylcholine (1-16:1, 2-18:1) <=> 1-acylglycerophosphocholine (16:1) + cardiolipin (1-16:1, 2-18:1, 3-18:1, 4-18:1) | mitochondrial membrane | 2.3.1.23 | A0A1D8PIG7 | 22345606
lysoPC acyltransferase (1-16:1, 2-16:1), mitochondrial membrane | 1-acylglycerophosphocholine (16:1) + palmitoleoyl-CoA(4-) => phosphatidylcholine (1-16:1, 2-16:1) + CoA | mitochondrial membrane | - | - | -
lysoPC acyltransferase (1-16:1, 2-18:1), mitochondrial membrane | 1-acylglycerophosphocholine (16:1) + oleoyl-CoA => phosphatidylcholine (1-16:1, 2-18:1) + CoA | mitochondrial membrane | - | - | -
MLCL (1-16:1, 2-18:1, 4-18:1):PC (1-18:0, 2-18:1) acyltransferase, mitochondrial membrane | monolysocardiolipin (1-16:1, 2-18:1, 4-18:1) + phosphatidylcholine (1-18:0, 2-18:1) <=> 1-acylglycerophosphocholine (18:0) + cardiolipin (1-16:1, 2-18:1, 3-18:1, 4-18:1) | mitochondrial membrane | 2.3.1.23 | A0A1D8PIG7 | 22345606
MLCL (1-16:0, 2-18:1, 4-18:1):PC (1-18:0, 2-18:1) acyltransferase, mitochondrial membrane | monolysocardiolipin (1-16:0, 2-18:1, 4-18:1) + phosphatidylcholine (1-18:0, 2-18:1) <=> 1-acylglycerophosphocholine (18:0) + cardiolipin (1-16:0, 2-18:1, 3-18:1, 4-18:1) | mitochondrial membrane | 2.3.1.23 | A0A1D8PIG7 | 22345606
lysoPC acyltransferase (1-18:0, 2-16:1), mitochondrial membrane | 1-acylglycerophosphocholine (18:0) + palmitoleoyl-CoA(4-) => phosphatidylcholine (1-18:0, 2-16:1) + CoA | mitochondrial membrane | - | - | -
lysoPC acyltransferase (1-18:0, 2-18:1), mitochondrial membrane | 1-acylglycerophosphocholine (18:0) + oleoyl-CoA => phosphatidylcholine (1-18:0, 2-18:1) + CoA | mitochondrial membrane | - | - | -
CL (1-16:0, 2-16:1, 3-16:0, 4-16:1) phospholipase (3-position), mitochondrial membrane | H2O + cardiolipin (1-16:0, 2-16:1, 3-16:0, 4-16:1) => H+ + palmitate + monolysocardiolipin (1-16:0, 2-16:1, 4-16:1) | mitochondrial membrane | 3.5.1.- | A0A1D8PRJ0 or A0A1D8PPD3 | 22345606
CL synthase (1-16:1, 2-16:1, 3-16:0, 4-16:1), mitochondrial membrane | CDP-diacylglycerol (1-16:1, 2-16:1) + phosphatidylglycerol (1-16:0, 2-16:1) => 2 H+ + CMP + cardiolipin (1-16:1, 2-16:1, 3-16:0, 4-16:1) | mitochondrial membrane | 2.7.8.41 | Q5AB72 | 22345606
CL synthase (1-18:0, 2-16:1, 3-16:0, 4-16:1), mitochondrial membrane | CDP-diacylglycerol (1-18:0, 2-16:1) + phosphatidylglycerol (1-16:0, 2-16:1) => 2 H+ + CMP + cardiolipin (1-18:0, 2-16:1, 3-16:0, 4-16:1) | mitochondrial membrane | 2.7.8.41 | Q5AB72 | 22345606
CL (1-18:0, 2-16:1, 3-16:0, 4-16:1) phospholipase (1-position), mitochondrial membrane | H2O + cardiolipin (1-18:0, 2-16:1, 3-16:0, 4-16:1) => H+ + monolysocardiolipin (2-16:1, 3-16:0, 4-16:1) + stearate | mitochondrial membrane | 3.5.1.- | A0A1D8PRJ0 or A0A1D8PPD3 | 22345606
CL (1-18:0, 2-16:1, 3-16:0, 4-16:1) phospholipase (3-position), mitochondrial membrane | H2O + cardiolipin (1-18:0, 2-16:1, 3-16:0, 4-16:1) => H+ + palmitate + monolysocardiolipin (1-18:0, 2-16:1, 4-16:1) | mitochondrial membrane | 3.5.1.- | A0A1D8PRJ0 or A0A1D8PPD3 | 22345606
CL synthase (1-18:1, 2-16:1, 3-16:0, 4-16:1), mitochondrial membrane | CDP-diacylglycerol (1-18:1, 2-16:1) + phosphatidylglycerol (1-16:0, 2-16:1) => 2 H+ + CMP + cardiolipin (1-18:1, 2-16:1, 3-16:0, 4-16:1) | mitochondrial membrane | 2.7.8.41 | Q5AB72 | 22345606
CL synthase (1-16:0, 2-18:1, 3-16:0, 4-16:1), mitochondrial membrane | CDP-diacylglycerol (1-16:0, 2-18:1) + phosphatidylglycerol (1-16:0, 2-16:1) => 2 H+ + CMP + cardiolipin (1-16:0, 2-18:1, 3-16:0, 4-16:1) | mitochondrial membrane | 2.7.8.41 | Q5AB72 | 22345606
CL (1-16:0, 2-18:1, 3-16:0, 4-16:1) phospholipase (1-position), mitochondrial membrane | H2O + cardiolipin (1-16:0, 2-18:1, 3-16:0, 4-16:1) => H+ + palmitate + monolysocardiolipin (2-18:1, 3-16:0, 4-16:1) | mitochondrial membrane | 3.5.1.- | A0A1D8PRJ0 or A0A1D8PPD3 | 22345606
CL (1-16:0, 2-18:1, 3-16:0, 4-16:1) phospholipase (3-position), mitochondrial membrane | H2O + cardiolipin (1-16:0, 2-18:1, 3-16:0, 4-16:1) => H+ + palmitate + monolysocardiolipin (1-16:0, 2-18:1, 4-16:1) | mitochondrial membrane | 3.5.1.- | A0A1D8PRJ0 or A0A1D8PPD3 | 22345606
CL synthase (1-16:1, 2-18:1, 3-16:0, 4-16:1), mitochondrial membrane | CDP-diacylglycerol (1-16:1, 2-18:1) + phosphatidylglycerol (1-16:0, 2-16:1) => 2 H+ + CMP + cardiolipin (1-16:1, 2-18:1, 3-16:0, 4-16:1) | mitochondrial membrane | 2.7.8.41 | Q5AB72 | 22345606
PG phospholipase C (1-16:0, 2-16:1), mitochondrial membrane | H2O + phosphatidylglycerol (1-16:0, 2-16:1) => 2 H+ + glycerol 3-phosphate + diglyceride (1-16:0, 2-16:1) | mitochondrial membrane | 3.1.4.- | Q59S57 | 22345606

Subsystem: Glycerophospholipid metabolism